Purine metabolism in an organism or community that the file does not name
Subsystem of bin27.mdl (vicru93/Community-scale-metabolic-modelling-in-AD), a genome-scale metabolic model of an organism or community that the file does not name. It holds 45 reactions and 69 genes.
The model file names no subsystems; reactions are grouped by the subsystem or pathway that their identifiers have in BiGG, VMH, KEGG or MetaCyc, so a group may be only a fragment of its pathway.

- H2O + NAD + HYXN <-> NADH + H+ + XAN in the cytosol. hypoxanthine:NAD+ oxidoreductase (EC 1.17.1.4), encoded by bin27.fa_assembly.RAST.CDS.856_mRNA and bin27.fa_assembly.RAST.CDS.113_mRNA and bin27.fa_assembly.RAST.CDS.1475 and bin27.fa_assembly.RAST.CDS.1441 and bin27.fa_assembly.RAST.CDS.1442 and bin27.fa_assembly.RAST.CDS.1442_mRNA and bin27.fa_assembly.RAST.CDS.856 and bin27.fa_assembly.RAST.CDS.1441_mRNA and bin27.fa_assembly.RAST.CDS.113 and bin27.fa_assembly.RAST.CDS.1443 and bin27.fa_assembly.RAST.CDS.1443_mRNA and bin27.fa_assembly.RAST.CDS.1515 and bin27.fa_assembly.RAST.CDS.1325_mRNA and bin27.fa_assembly.RAST.CDS.1515_mRNA and bin27.fa_assembly.RAST.CDS.1325 and bin27.fa_assembly.RAST.CDS.1783 and bin27.fa_assembly.RAST.CDS.1475_mRNA and bin27.fa_assembly.RAST.CDS.1783_mRNA.
- H2O + NAD + XAN -> NADH + H+ + Urate in the cytosol. xanthine:NAD+ oxidoreductase (EC 1.17.1.4, 1.1.1.204), encoded by bin27.fa_assembly.RAST.CDS.856_mRNA and bin27.fa_assembly.RAST.CDS.113_mRNA and bin27.fa_assembly.RAST.CDS.1475 and bin27.fa_assembly.RAST.CDS.1441 and bin27.fa_assembly.RAST.CDS.1442 and bin27.fa_assembly.RAST.CDS.1442_mRNA and bin27.fa_assembly.RAST.CDS.856 and bin27.fa_assembly.RAST.CDS.1441_mRNA and bin27.fa_assembly.RAST.CDS.113 and bin27.fa_assembly.RAST.CDS.1443 and bin27.fa_assembly.RAST.CDS.1443_mRNA and bin27.fa_assembly.RAST.CDS.1515 and bin27.fa_assembly.RAST.CDS.1325_mRNA and bin27.fa_assembly.RAST.CDS.1515_mRNA and bin27.fa_assembly.RAST.CDS.1325 and bin27.fa_assembly.RAST.CDS.1783 and bin27.fa_assembly.RAST.CDS.1475_mRNA and bin27.fa_assembly.RAST.CDS.1783_mRNA.
- H2O + XTP -> PPi + 2 H+ + XMP in the cytosol. XTP pyrophosphohydrolase (EC 3.6.1.19, 3.6.1.-, 3.6.1.66), encoded by bin27.fa_assembly.RAST.CDS.2439.
- H2O + ATP + L-Glutamine + XMP -> PPi + AMP + L-Glutamate + 3 H+ + GMP in the cytosol. Xanthosine-5'-phosphate:L-glutamine amido-ligase (AMP-forming) (EC 6.3.5.2), encoded by (bin27.fa_assembly.RAST.CDS.150 and bin27.fa_assembly.RAST.CDS.152 and bin27.fa_assembly.RAST.CDS.1143) or (bin27.fa_assembly.RAST.CDS.150 and bin27.fa_assembly.RAST.CDS.152 and bin27.fa_assembly.RAST.CDS.1143).
- H2O + GMP -> Phosphate + Guanosine in the cytosol. Guanosine 5'-monophosphate phosphohydrolase (EC 3.1.3.5), encoded by (bin27.fa_assembly.RAST.CDS.1026 and bin27.fa_assembly.RAST.CDS.1026_mRNA) or (bin27.fa_assembly.RAST.CDS.240 and bin27.fa_assembly.RAST.CDS.240_mRNA) or (bin27.fa_assembly.RAST.CDS.2074_mRNA and bin27.fa_assembly.RAST.CDS.2074).
- ATP + H+ + GMP <-> ADP + GDP in the cytosol. ATP:GMP phosphotransferase (EC 2.7.4.8), encoded by bin27.fa_assembly.RAST.CDS.948_mRNA and bin27.fa_assembly.RAST.CDS.948 and bin27.fa_assembly.RAST.CDS.1977_mRNA and bin27.fa_assembly.RAST.CDS.1977.
- H2O + XMP -> Phosphate + Xanthosine in the cytosol. Xanthosine 5'-phosphate phosphohydrolase (EC 3.1.3.5), encoded by (bin27.fa_assembly.RAST.CDS.1026 and bin27.fa_assembly.RAST.CDS.1026_mRNA) or (bin27.fa_assembly.RAST.CDS.240 and bin27.fa_assembly.RAST.CDS.240_mRNA) or (bin27.fa_assembly.RAST.CDS.2074_mRNA and bin27.fa_assembly.RAST.CDS.2074).
- H2O + NAD + IMP <-> NADH + H+ + XMP in the cytosol. IMP:NAD+ oxidoreductase (EC 1.1.1.205), encoded by bin27.fa_assembly.RAST.CDS.1170 and bin27.fa_assembly.RAST.CDS.464 and bin27.fa_assembly.RAST.CDS.1799.
- H2O + Guanosine 3',5'-bis(diphosphate) -> PPi + GDP in the cytosol. guanosine-3',5'-bis(diphosphate) 3'-diphosphohydrolase (EC 3.1.7.2), encoded by bin27.fa_assembly.RAST.CDS.766 and bin27.fa_assembly.RAST.CDS.459.
- ATP + AMP + H+ <-> 2 ADP in the cytosol. ATP:AMP phosphotransferase (EC 2.7.4.3), encoded by bin27.fa_assembly.RAST.CDS.2284_mRNA and bin27.fa_assembly.RAST.CDS.2284 and bin27.fa_assembly.RAST.CDS.48 and bin27.fa_assembly.RAST.CDS.48_mRNA.
- GTP + trdrd -> H2O + dGTP + trdox in the cytosol. 2'-Deoxyguanosine 5'-triphosphate:oxydized-thioredoxin 2'-oxidoreductase (EC 1.17.4.2), encoded by bin27.fa_assembly.RAST.CDS.991 and bin27.fa_assembly.RAST.CDS.991_mRNA and bin27.fa_assembly.RAST.CDS.992 and bin27.fa_assembly.RAST.CDS.992_mRNA.
- Pyruvate + dGTP <-> Phosphoenolpyruvate + H+ + dGDP in the cytosol. dGTP:pyruvate 2-O-phosphotransferase (EC 2.7.1.40), encoded by bin27.fa_assembly.RAST.CDS.2147_mRNA and bin27.fa_assembly.RAST.CDS.2147 and bin27.fa_assembly.RAST.CDS.1498_mRNA and bin27.fa_assembly.RAST.CDS.1498.
- Pyruvate + dATP <-> Phosphoenolpyruvate + H+ + dADP in the cytosol. dATP:pyruvate 2-O-phosphotransferase (EC 2.7.1.40), encoded by bin27.fa_assembly.RAST.CDS.2147_mRNA and bin27.fa_assembly.RAST.CDS.2147 and bin27.fa_assembly.RAST.CDS.1498_mRNA and bin27.fa_assembly.RAST.CDS.1498.
- ATP + H+ + dAMP <-> ADP + dADP in the cytosol. ATP:dAMP phosphotransferase (EC 2.7.4.11, 2.7.4.3), encoded by bin27.fa_assembly.RAST.CDS.2284_mRNA and bin27.fa_assembly.RAST.CDS.2284 and bin27.fa_assembly.RAST.CDS.48 and bin27.fa_assembly.RAST.CDS.48_mRNA.
- ATP + dADP <-> ADP + dATP in the cytosol. ATP:dADP phosphotransferase (EC 2.7.4.6), encoded by bin27.fa_assembly.RAST.CDS.1244 and bin27.fa_assembly.RAST.CDS.1244_mRNA.
- ATP + H+ + dGMP <-> ADP + dGDP in the cytosol. ATP:(d)GMP phosphotransferase (EC 2.7.4.8, 2.7.4.12), encoded by bin27.fa_assembly.RAST.CDS.948_mRNA and bin27.fa_assembly.RAST.CDS.948 and bin27.fa_assembly.RAST.CDS.1977_mRNA and bin27.fa_assembly.RAST.CDS.1977.
- ATP + dGDP <-> ADP + dGTP in the cytosol. ATP:dGDP phosphotransferase (EC 2.7.4.6), encoded by bin27.fa_assembly.RAST.CDS.1244 and bin27.fa_assembly.RAST.CDS.1244_mRNA.
- H2O + dGTP -> PPi + 2 H+ + dGMP in the cytosol. 2'-Deoxyguanosine 5'-triphosphate diphosphohydrolase (EC 3.6.1.19, 3.6.1.-), encoded by bin27.fa_assembly.RAST.CDS.1662 and bin27.fa_assembly.RAST.CDS.1662_mRNA.
- H2O + dGMP -> Phosphate + Deoxyguanosine in the cytosol. 2'-Deoxyguanosine 5'-monophosphate phosphohydrolase (EC 3.1.3.5), encoded by (bin27.fa_assembly.RAST.CDS.1026 and bin27.fa_assembly.RAST.CDS.1026_mRNA) or (bin27.fa_assembly.RAST.CDS.240 and bin27.fa_assembly.RAST.CDS.240_mRNA) or (bin27.fa_assembly.RAST.CDS.2074_mRNA and bin27.fa_assembly.RAST.CDS.2074).
- ATP + Deoxyguanosine -> ADP + H+ + dGMP in the cytosol. ATP:deoxyguanosine 5'-phosphotransferase (EC 2.7.1.113), encoded by (bin27.fa_assembly.RAST.CDS.1121 and bin27.fa_assembly.RAST.CDS.2422) or (bin27.fa_assembly.RAST.CDS.1121 and bin27.fa_assembly.RAST.CDS.2422).
- H2O + L-Glutamine + PRPP -> PPi + L-Glutamate + H+ + 5-Phosphoribosylamine in the cytosol. 5-phosphoribosylamine:diphosphate phospho-alpha-D-ribosyltransferase (glutamate-amidating) (EC 2.4.2.14), encoded by bin27.fa_assembly.RAST.CDS.2130_mRNA and bin27.fa_assembly.RAST.CDS.2130.
- ATP + GDP <-> ADP + GTP in the cytosol. ATP:GDP phosphotransferase (EC 2.7.4.6), encoded by bin27.fa_assembly.RAST.CDS.1244 and bin27.fa_assembly.RAST.CDS.1244_mRNA.
- H2O + AMP -> Phosphate + Adenosine in the cytosol. Adenosine 5'-monophosphate phosphohydrolase (EC 3.1.3.5), encoded by (bin27.fa_assembly.RAST.CDS.1026 and bin27.fa_assembly.RAST.CDS.1026_mRNA) or (bin27.fa_assembly.RAST.CDS.240 and bin27.fa_assembly.RAST.CDS.240_mRNA).
- ATP + Adenosine -> ADP + AMP + H+ in the cytosol. ATP:adenosine 5'-phosphotransferase (EC 2.7.1.20, 2.7.1.74), no gene assigned.
- ATP + IDP <-> ADP + ITP in the cytosol. ATP:IDP phosphotransferase (EC 2.7.4.6), encoded by bin27.fa_assembly.RAST.CDS.1244 and bin27.fa_assembly.RAST.CDS.1244_mRNA.
- H2O + ITP -> PPi + 2 H+ + IMP in the cytosol. Inosine 5'-triphosphate pyrophosphohydrolase (EC 3.6.1.19, 3.6.1.-, 3.6.1.8), encoded by bin27.fa_assembly.RAST.CDS.2439.
- GTP + L-Aspartate + IMP -> Phosphate + GDP + 2 H+ + Adenylosuccinate in the cytosol. IMP:L-aspartate ligase (GDP-forming) (EC 6.3.4.4), encoded by bin27.fa_assembly.RAST.CDS.575 and bin27.fa_assembly.RAST.CDS.2549 and bin27.fa_assembly.RAST.CDS.575_mRNA and bin27.fa_assembly.RAST.CDS.2549_mRNA.
- H2O + IMP -> Phosphate + Inosine in the cytosol. Inosine 5'-monophosphate phosphohydrolase (EC 3.1.3.5, 3.1.3.99), encoded by (bin27.fa_assembly.RAST.CDS.1026 and bin27.fa_assembly.RAST.CDS.1026_mRNA) or (bin27.fa_assembly.RAST.CDS.240 and bin27.fa_assembly.RAST.CDS.240_mRNA) or (bin27.fa_assembly.RAST.CDS.2074_mRNA and bin27.fa_assembly.RAST.CDS.2074).
- H2O + IMP <-> FAICAR in the cytosol. IMP 1,2-hydrolase (decyclizing) (EC 3.5.4.10, 2.1.2.3), encoded by bin27.fa_assembly.RAST.CDS.185.
- 10-Formyltetrahydrofolate + AICAR <-> Tetrahydrofolate + FAICAR in the cytosol. 10-Formyltetrahydrofolate:5'-phosphoribosyl-5-amino-4-imidazolecarboxamide formyltransferase (EC 2.1.2.3), encoded by bin27.fa_assembly.RAST.CDS.185.
- 10-Formyltetrahydrofolate + GAR <-> H+ + Tetrahydrofolate + N-Formyl-GAR in the cytosol. 10-Formyltetrahydrofolate:5'-phosphoribosylglycinamide formyltransferase (EC 2.1.2.2), encoded by bin27.fa_assembly.RAST.CDS.186 and bin27.fa_assembly.RAST.CDS.186_mRNA.
- Pyruvate + GTP -> GDP + Phosphoenolpyruvate + H+ in the cytosol. GTP:pyruvate 2-O-phosphotransferase (EC 2.7.1.40), encoded by bin27.fa_assembly.RAST.CDS.2147_mRNA and bin27.fa_assembly.RAST.CDS.2147 and bin27.fa_assembly.RAST.CDS.1498_mRNA and bin27.fa_assembly.RAST.CDS.1498.
- ATP + GTP -> AMP + 2 H+ + Guanosine 5'-triphosphate,3'-diphosphate in the cytosol. ATP:GTP 3'-diphosphotransferase (EC 2.7.6.5), encoded by bin27.fa_assembly.RAST.CDS.766 and bin27.fa_assembly.RAST.CDS.459.
- ATP + 5'-Phosphoribosylformylglycinamidine -> ADP + Phosphate + H+ + AIR in the cytosol. 2-(Formamido)-N1-(5-phosphoribosyl)acetamidine cyclo-ligase (ADP-forming) (EC 6.3.3.1), encoded by bin27.fa_assembly.RAST.CDS.187 and bin27.fa_assembly.RAST.CDS.187_mRNA.
- H2O + GTP -> Phosphate + GDP + H+ in the cytosol. GTP phosphohydrolase (vesicle-releasing) (EC 3.6.5.3, 3.6.5.1, 3.6.5.4, 3.6.5.2, 3.6.1.5, 3.6.5.5, 3.6.5.6, 3.6.1.15), encoded by bin27.fa_assembly.RAST.CDS.301_mRNA and bin27.fa_assembly.RAST.CDS.301.
- H2O + GTP -> PPi + 2 H+ + GMP in the cytosol. GTP diphosphohydrolase (diphosphate-forming) (EC 3.6.1.19, 3.6.1.8), encoded by bin27.fa_assembly.RAST.CDS.1662 and bin27.fa_assembly.RAST.CDS.1662_mRNA.
- GDP + trdrd -> H2O + dGDP + trdox in the cytosol. 2'-Deoxyguanosine 5'-diphosphate:oxidized-thioredoxin 2'-oxidoreductase (EC 1.17.4.1), encoded by bin27.fa_assembly.RAST.CDS.1808.
- H2O + ATP -> PPi + AMP + 2 H+ in the cytosol. ATP diphosphohydrolase (diphosphate-forming) (EC 3.6.1.8), encoded by bin27.fa_assembly.RAST.CDS.1662 and bin27.fa_assembly.RAST.CDS.1662_mRNA.
- ATP + dIDP <-> ADP + dITP in the cytosol. ATP:dIDP phosphotransferase (EC 2.7.4.6), encoded by bin27.fa_assembly.RAST.CDS.1244 and bin27.fa_assembly.RAST.CDS.1244_mRNA.
- H2O + dITP -> PPi + 2 H+ + dIMP in the cytosol. 2'-Deoxyinosine-5'-triphosphate pyrophosphohydrolase (EC 3.6.1.19, 3.6.1.-), encoded by bin27.fa_assembly.RAST.CDS.2439.
- ATP + trdrd -> H2O + dATP + trdox in the cytosol. 2'-Deoxyadenosine 5'-triphosphate:oxydized-thioredoxin 2'-oxidoreductase (EC 1.17.4.2), encoded by bin27.fa_assembly.RAST.CDS.991 and bin27.fa_assembly.RAST.CDS.991_mRNA and bin27.fa_assembly.RAST.CDS.992 and bin27.fa_assembly.RAST.CDS.992_mRNA.
- 5-Hydroxy-2-oxo-4-ureido-2,5-dihydro-1H-imidazole-5-carboxylate -> CO2 + (R)-Allantoin in the cytosol. rxn04457, no gene assigned.
- ATP + H2O -> ADP + Phosphate + H+ in the cytosol. ATP hydrolysis (EC 3.6.3.7, 3.6.3.38, 3.6.3.24, 3.6.3.53, 3.6.3.31, 3.6.3.19, 3.6.3.36, 3.6.3.8, 3.6.4.11, 3.6.3.46, 3.6.4.1, 3.6.4.12, 3.6.4.8, 3.6.3.32, 3.6.3.22, 3.6.3.10, 3.6.3.25, 3.6.1.15, 3.6.3.17, 3.6.3.21, 3.6.3.29, 3.6.3.47, 3.6.3.1, 3.6.3.5, 3.6.3.54, 3.6.3.26, 3.6.4.9, 3.6.1.8, 3.6.4.6, 3.6.1.5, 3.6.3.12, 3.6.3.3, 3.6.1.3, 3.6.3.42, 3.6.3.39, 3.6.3.11, 3.6.3.14, 3.6.3.23, 3.6.3.34, 3.6.3.35, 3.6.3.16, 3.6.3.51, 3.6.4.13, 3.6.3.27, 3.6.3.15, 3.6.3.20, 3.6.3.50, 3.6.3.44, 3.6.3.28, 3.6.4.5, 3.6.3.6, 3.6.4.2, 3.6.3.2, 3.6.3.41, 3.6.3.55, 3.6.3.48, 3.6.4.7, 3.6.3.9, 3.6.3.33, 3.6.3.43, 3.6.3.52, 3.6.3.18, 3.6.3.37, 3.6.3.4, 3.6.4.4, 3.6.4.10, 3.6.4.3, 3.6.3.40, 3.6.3.30, 3.6.3.49), no gene assigned.
- ATP + Deoxyadenosine -> ADP + H+ + dAMP in the cytosol. ATP:deoxyadenosine 5'-phosphotransferase (EC 2.7.1.76), encoded by bin27.fa_assembly.RAST.CDS.1121 and bin27.fa_assembly.RAST.CDS.2422.
- H2O + dAMP -> Phosphate + Deoxyadenosine in the cytosol. 2'-Deoxyadenosine 5'-monophosphate phosphohydrolase (EC 3.1.3.5), encoded by (bin27.fa_assembly.RAST.CDS.1026 and bin27.fa_assembly.RAST.CDS.1026_mRNA) or (bin27.fa_assembly.RAST.CDS.240 and bin27.fa_assembly.RAST.CDS.240_mRNA) or (bin27.fa_assembly.RAST.CDS.2074_mRNA and bin27.fa_assembly.RAST.CDS.2074).

Genes: bin27.fa_assembly.RAST.CDS.856_mRNA, bin27.fa_assembly.RAST.CDS.113_mRNA, bin27.fa_assembly.RAST.CDS.1475, bin27.fa_assembly.RAST.CDS.1441, bin27.fa_assembly.RAST.CDS.1442, bin27.fa_assembly.RAST.CDS.1442_mRNA, bin27.fa_assembly.RAST.CDS.856, bin27.fa_assembly.RAST.CDS.1441_mRNA, bin27.fa_assembly.RAST.CDS.113, bin27.fa_assembly.RAST.CDS.1443, bin27.fa_assembly.RAST.CDS.1443_mRNA, bin27.fa_assembly.RAST.CDS.1515, bin27.fa_assembly.RAST.CDS.1325_mRNA, bin27.fa_assembly.RAST.CDS.1515_mRNA, bin27.fa_assembly.RAST.CDS.1325, bin27.fa_assembly.RAST.CDS.1783, bin27.fa_assembly.RAST.CDS.1475_mRNA, bin27.fa_assembly.RAST.CDS.1783_mRNA, bin27.fa_assembly.RAST.CDS.2439, bin27.fa_assembly.RAST.CDS.766, bin27.fa_assembly.RAST.CDS.459, bin27.fa_assembly.RAST.CDS.2284_mRNA, bin27.fa_assembly.RAST.CDS.2284, bin27.fa_assembly.RAST.CDS.48, bin27.fa_assembly.RAST.CDS.48_mRNA, bin27.fa_assembly.RAST.CDS.1026, bin27.fa_assembly.RAST.CDS.1026_mRNA, bin27.fa_assembly.RAST.CDS.240, bin27.fa_assembly.RAST.CDS.240_mRNA, bin27.fa_assembly.RAST.CDS.2074_mRNA, bin27.fa_assembly.RAST.CDS.2074, bin27.fa_assembly.RAST.CDS.2147_mRNA, bin27.fa_assembly.RAST.CDS.2147, bin27.fa_assembly.RAST.CDS.1498_mRNA, bin27.fa_assembly.RAST.CDS.1498, bin27.fa_assembly.RAST.CDS.150, bin27.fa_assembly.RAST.CDS.152, bin27.fa_assembly.RAST.CDS.1143, bin27.fa_assembly.RAST.CDS.991, bin27.fa_assembly.RAST.CDS.991_mRNA, bin27.fa_assembly.RAST.CDS.992, bin27.fa_assembly.RAST.CDS.992_mRNA, bin27.fa_assembly.RAST.CDS.1121, bin27.fa_assembly.RAST.CDS.2422, bin27.fa_assembly.RAST.CDS.2130_mRNA, bin27.fa_assembly.RAST.CDS.2130, bin27.fa_assembly.RAST.CDS.1244, bin27.fa_assembly.RAST.CDS.1244_mRNA, bin27.fa_assembly.RAST.CDS.575, bin27.fa_assembly.RAST.CDS.2549, bin27.fa_assembly.RAST.CDS.575_mRNA, bin27.fa_assembly.RAST.CDS.2549_mRNA, bin27.fa_assembly.RAST.CDS.948_mRNA, bin27.fa_assembly.RAST.CDS.948, bin27.fa_assembly.RAST.CDS.1977_mRNA, bin27.fa_assembly.RAST.CDS.1977, bin27.fa_assembly.RAST.CDS.185, bin27.fa_assembly.RAST.CDS.187, bin27.fa_assembly.RAST.CDS.187_mRNA, bin27.fa_assembly.RAST.CDS.1170, bin27.fa_assembly.RAST.CDS.464, bin27.fa_assembly.RAST.CDS.1799, bin27.fa_assembly.RAST.CDS.301_mRNA, bin27.fa_assembly.RAST.CDS.301, bin27.fa_assembly.RAST.CDS.1662, bin27.fa_assembly.RAST.CDS.1662_mRNA, bin27.fa_assembly.RAST.CDS.1808, bin27.fa_assembly.RAST.CDS.186, bin27.fa_assembly.RAST.CDS.186_mRNA